Pathway: Fatty acid metabolism - Heyndrickxia sporothermodurans
KEGG pathway hspo01212
Organism: Heyndrickxia sporothermodurans (Prokaryotes > Bacteria > Bacilli > Heyndrickxia)
The steps and any description are KEGG's general ones. This genome's genes are matched to them by orthology.
Only part of this genome's gene assignments is listed here.
Class: Pathway map

Fatty acid biosynthesis, elongation (module M00083, complete in this genome):
Step 1: Acetyl-[acyl-carrier protein] + Malonyl-[acyl-carrier protein] => Acetoacetyl-[acp]. Acetyl-[acyl-carrier protein] + Malonyl-[acyl-carrier protein] <=> Acetoacetyl-[acp] + CO2 + Acyl-carrier protein (R04355, EC 2.3.1.179). Catalysed by 3-oxoacyl-[acyl-carrier-protein] synthase II: fabF (JGZ69_14445).
Step 2: Acetoacetyl-[acp] => (3R)-3-Hydroxybutanoyl-[acyl-carrier protein]. (3R)-3-Hydroxybutanoyl-[acyl-carrier protein] + NADP+ <=> Acetoacetyl-[acp] + NADPH + H+ (R04533, EC 1.1.1.100). Catalysed by 3-oxoacyl-[acyl-carrier protein] reductase: JGZ69_01910.
Step 3: (3R)-3-Hydroxybutanoyl-[acyl-carrier protein] => But-2-enoyl-[acyl-carrier protein]. (3R)-3-Hydroxybutanoyl-[acyl-carrier protein] <=> But-2-enoyl-[acyl-carrier protein] + H2O (R04428, EC 4.2.1.59). Catalysed by 3-hydroxyacyl-[acyl-carrier-protein] dehydratase: fabZ (JGZ69_06080).
Step 4: But-2-enoyl-[acyl-carrier protein] => Butyryl-[acp]. Butyryl-[acp] + NAD+ <=> But-2-enoyl-[acyl-carrier protein] + NADH + H+ (R04429, EC 1.3.1.9). Catalysed by enoyl-[acyl-carrier protein] reductase I: fabI (JGZ69_13765). Alternatively: Butyryl-[acp] + NADP+ <=> But-2-enoyl-[acyl-carrier protein] + NADPH + H+ (R04430, EC 1.3.1.10, 1.3.1.104). Catalysed by enoyl-[acyl-carrier protein] reductase I: fabI; enoyl-[acyl-carrier protein] reductase III: fabL (JGZ69_01715).
Step 5: Butyryl-[acp] + Malonyl-[acyl-carrier protein] => 3-Oxohexanoyl-[acp]. Butyryl-[acp] + Malonyl-[acyl-carrier protein] <=> 3-Oxohexanoyl-[acp] + CO2 + Acyl-carrier protein (R04952, EC 2.3.1.179). Catalysed by 3-oxoacyl-[acyl-carrier-protein] synthase II: fabF.
Step 6: 3-Oxohexanoyl-[acp] => (3R)-3-Hydroxyhexanoyl-[acyl-carrier protein]. (3R)-3-Hydroxyhexanoyl-[acyl-carrier protein] + NADP+ <=> 3-Oxohexanoyl-[acp] + NADPH + H+ (R04953, EC 1.1.1.100). Catalysed by 3-oxoacyl-[acyl-carrier protein] reductase: JGZ69_01910.
Step 7: (3R)-3-Hydroxyhexanoyl-[acyl-carrier protein] => trans-Hex-2-enoyl-[acp]. (3R)-3-Hydroxyhexanoyl-[acyl-carrier protein] <=> trans-Hex-2-enoyl-[acp] + H2O (R04954, EC 4.2.1.59). Catalysed by 3-hydroxyacyl-[acyl-carrier-protein] dehydratase: fabZ.
Step 8: trans-Hex-2-enoyl-[acp] => Hexanoyl-[acp]. Hexanoyl-[acp] + NAD+ <=> trans-Hex-2-enoyl-[acp] + NADH + H+ (R04955, EC 1.3.1.9). Catalysed by enoyl-[acyl-carrier protein] reductase I: fabI. Alternatively: Hexanoyl-[acp] + NADP+ <=> trans-Hex-2-enoyl-[acp] + NADPH + H+ (R04956, EC 1.3.1.10, 1.3.1.104). Catalysed by enoyl-[acyl-carrier protein] reductase I: fabI; enoyl-[acyl-carrier protein] reductase III: fabL.
Step 9: Hexanoyl-[acp] + Malonyl-[acyl-carrier protein] => 3-Oxooctanoyl-[acp]. Hexanoyl-[acp] + Malonyl-[acyl-carrier protein] <=> 3-Oxooctanoyl-[acp] + CO2 + Acyl-carrier protein (R04957, EC 2.3.1.179). Catalysed by 3-oxoacyl-[acyl-carrier-protein] synthase II: fabF.
Step 10: 3-Oxooctanoyl-[acp] => (3R)-3-Hydroxyoctanoyl-[acyl-carrier protein]. (3R)-3-Hydroxyoctanoyl-[acyl-carrier protein] + NADP+ <=> 3-Oxooctanoyl-[acp] + NADPH + H+ (R04536, EC 1.1.1.100). Catalysed by 3-oxoacyl-[acyl-carrier protein] reductase: JGZ69_01910.
Step 11: (3R)-3-Hydroxyoctanoyl-[acyl-carrier protein] => trans-Oct-2-enoyl-[acp]. (3R)-3-Hydroxyoctanoyl-[acyl-carrier protein] <=> trans-Oct-2-enoyl-[acp] + H2O (R04537, EC 4.2.1.59). Catalysed by 3-hydroxyacyl-[acyl-carrier-protein] dehydratase: fabZ.
Step 12: trans-Oct-2-enoyl-[acp] => Octanoyl-[acp]. Octanoyl-[acp] + NAD+ <=> trans-Oct-2-enoyl-[acp] + NADH + H+ (R04958, EC 1.3.1.9). Catalysed by enoyl-[acyl-carrier protein] reductase I: fabI. Alternatively: Octanoyl-[acp] + NADP+ <=> trans-Oct-2-enoyl-[acp] + NADPH + H+ (R04959, EC 1.3.1.10, 1.3.1.104). Catalysed by enoyl-[acyl-carrier protein] reductase I: fabI; enoyl-[acyl-carrier protein] reductase III: fabL.
Step 13: Octanoyl-[acp] + Malonyl-[acyl-carrier protein] => 3-Oxodecanoyl-[acp]. Octanoyl-[acp] + Malonyl-[acyl-carrier protein] <=> 3-Oxodecanoyl-[acp] + CO2 + Acyl-carrier protein (R04960, EC 2.3.1.179). Catalysed by 3-oxoacyl-[acyl-carrier-protein] synthase II: fabF.
Step 14: 3-Oxodecanoyl-[acp] => (3R)-3-Hydroxydecanoyl-[acyl-carrier protein]. (3R)-3-Hydroxydecanoyl-[acyl-carrier protein] + NADP+ <=> 3-Oxodecanoyl-[acp] + NADPH (R04534, EC 1.1.1.100). Catalysed by 3-oxoacyl-[acyl-carrier protein] reductase: JGZ69_01910.
Step 15: (3R)-3-Hydroxydecanoyl-[acyl-carrier protein] => trans-Dec-2-enoyl-[acp]. (3R)-3-Hydroxydecanoyl-[acyl-carrier protein] <=> trans-Dec-2-enoyl-[acp] + H2O (R04535, EC 4.2.1.59). Catalysed by 3-hydroxyacyl-[acyl-carrier-protein] dehydratase: fabZ.
Step 16: trans-Dec-2-enoyl-[acp] => Decanoyl-[acp]. Decanoyl-[acp] + NAD+ <=> trans-Dec-2-enoyl-[acp] + NADH + H+ (R04961, EC 1.3.1.9). Catalysed by enoyl-[acyl-carrier protein] reductase I: fabI. Alternatively: Decanoyl-[acp] + NADP+ <=> trans-Dec-2-enoyl-[acp] + NADPH + H+ (R04962, EC 1.3.1.10, 1.3.1.104). Catalysed by enoyl-[acyl-carrier protein] reductase I: fabI; enoyl-[acyl-carrier protein] reductase III: fabL.
Step 17: Decanoyl-[acp] + Malonyl-[acyl-carrier protein] => 3-Oxododecanoyl-[acp]. Decanoyl-[acp] + Malonyl-[acyl-carrier protein] <=> 3-Oxododecanoyl-[acp] + CO2 + Acyl-carrier protein (R04963, EC 2.3.1.179). Catalysed by 3-oxoacyl-[acyl-carrier-protein] synthase II: fabF.
Step 18: 3-Oxododecanoyl-[acp] => (3R)-3-Hydroxydodecanoyl-[acyl-carrier protein]. (3R)-3-Hydroxydodecanoyl-[acyl-carrier protein] + NADP+ <=> 3-Oxododecanoyl-[acp] + NADPH + H+ (R04964, EC 1.1.1.100). Catalysed by 3-oxoacyl-[acyl-carrier protein] reductase: JGZ69_01910.
Step 19: (3R)-3-Hydroxydodecanoyl-[acyl-carrier protein] => trans-Dodec-2-enoyl-[acp]. (3R)-3-Hydroxydodecanoyl-[acyl-carrier protein] <=> trans-Dodec-2-enoyl-[acp] + H2O (R04965, EC 4.2.1.59). Catalysed by 3-hydroxyacyl-[acyl-carrier-protein] dehydratase: fabZ.
Step 20: trans-Dodec-2-enoyl-[acp] => Dodecanoyl-[acyl-carrier protein]. Dodecanoyl-[acyl-carrier protein] + NAD+ <=> trans-Dodec-2-enoyl-[acp] + NADH + H+ (R04724, EC 1.3.1.9). Catalysed by enoyl-[acyl-carrier protein] reductase I: fabI. Alternatively: Dodecanoyl-[acyl-carrier protein] + NADP+ <=> trans-Dodec-2-enoyl-[acp] + NADPH + H+ (R04725, EC 1.3.1.10, 1.3.1.104). Catalysed by enoyl-[acyl-carrier protein] reductase I: fabI; enoyl-[acyl-carrier protein] reductase III: fabL.
Step 21: Dodecanoyl-[acyl-carrier protein] + Malonyl-[acyl-carrier protein] => 3-Oxotetradecanoyl-[acp]. Dodecanoyl-[acyl-carrier protein] + Malonyl-[acyl-carrier protein] <=> 3-Oxotetradecanoyl-[acp] + CO2 + Acyl-carrier protein (R04726, EC 2.3.1.179). Catalysed by 3-oxoacyl-[acyl-carrier-protein] synthase II: fabF.
Step 22: 3-Oxotetradecanoyl-[acp] => (3R)-3-Hydroxytetradecanoyl-[acyl-carrier protein]. (3R)-3-Hydroxytetradecanoyl-[acyl-carrier protein] + NADP+ <=> 3-Oxotetradecanoyl-[acp] + NADPH + H+ (R04566, EC 1.1.1.100). Catalysed by 3-oxoacyl-[acyl-carrier protein] reductase: JGZ69_01910.
Step 23: (3R)-3-Hydroxytetradecanoyl-[acyl-carrier protein] => trans-Tetradec-2-enoyl-[acp]. (3R)-3-Hydroxytetradecanoyl-[acyl-carrier protein] <=> trans-Tetradec-2-enoyl-[acp] + H2O (R04568, EC 4.2.1.59). Catalysed by 3-hydroxyacyl-[acyl-carrier-protein] dehydratase: fabZ.
Step 24: trans-Tetradec-2-enoyl-[acp] => Tetradecanoyl-[acp]. Tetradecanoyl-[acp] + NAD+ <=> trans-Tetradec-2-enoyl-[acp] + NADH + H+ (R04966, EC 1.3.1.9). Catalysed by enoyl-[acyl-carrier protein] reductase I: fabI. Alternatively: Tetradecanoyl-[acp] + NADP+ <=> trans-Tetradec-2-enoyl-[acp] + NADPH + H+ (R04967, EC 1.3.1.10, 1.3.1.104). Catalysed by enoyl-[acyl-carrier protein] reductase I: fabI; enoyl-[acyl-carrier protein] reductase III: fabL.
Step 25: Tetradecanoyl-[acp] + Malonyl-[acyl-carrier protein] => 3-Oxohexadecanoyl-[acp]. Tetradecanoyl-[acp] + Malonyl-[acyl-carrier protein] <=> 3-Oxohexadecanoyl-[acp] + CO2 + Acyl-carrier protein (R04968, EC 2.3.1.179). Catalysed by 3-oxoacyl-[acyl-carrier-protein] synthase II: fabF.
Step 26: 3-Oxohexadecanoyl-[acp] => (3R)-3-Hydroxypalmitoyl-[acyl-carrier protein]. (3R)-3-Hydroxypalmitoyl-[acyl-carrier protein] + NADP+ <=> 3-Oxohexadecanoyl-[acp] + NADPH + H+ (R04543, EC 1.1.1.100). Catalysed by 3-oxoacyl-[acyl-carrier protein] reductase: JGZ69_01910.
Step 27: (3R)-3-Hydroxypalmitoyl-[acyl-carrier protein] => trans-Hexadec-2-enoyl-[acp]. (3R)-3-Hydroxypalmitoyl-[acyl-carrier protein] <=> trans-Hexadec-2-enoyl-[acp] + H2O (R04544, EC 4.2.1.59). Catalysed by 3-hydroxyacyl-[acyl-carrier-protein] dehydratase: fabZ.
Step 28: trans-Hexadec-2-enoyl-[acp] => Hexadecanoyl-[acp]. Hexadecanoyl-[acp] + NAD+ <=> trans-Hexadec-2-enoyl-[acp] + NADH + H+ (R04969, EC 1.3.1.9). Catalysed by enoyl-[acyl-carrier protein] reductase I: fabI. Alternatively: Hexadecanoyl-[acp] + NADP+ <=> trans-Hexadec-2-enoyl-[acp] + NADPH + H+ (R04970, EC 1.3.1.10, 1.3.1.104). Catalysed by enoyl-[acyl-carrier protein] reductase I: fabI; enoyl-[acyl-carrier protein] reductase III: fabL.

beta-Oxidation (module M00087, complete in this genome):
Step 1: Palmitoyl-CoA => trans-Hexadec-2-enoyl-CoA. Reaction R01279.
Step 2: trans-Hexadec-2-enoyl-CoA <=> (S)-3-Hydroxyhexadecanoyl-CoA. Reaction R04738.
Step 3: (S)-3-Hydroxyhexadecanoyl-CoA <=> 3-Oxopalmitoyl-CoA. (S)-3-Hydroxyhexadecanoyl-CoA + NAD+ <=> 3-Oxopalmitoyl-CoA + NADH + H+ (R04737, EC 1.1.1.35). Catalysed by 3-hydroxyacyl-CoA dehydrogenase: JGZ69_12865.
Step 4: 3-Oxopalmitoyl-CoA <=> Tetradecanoyl-CoA + Acetyl-CoA. Tetradecanoyl-CoA + Acetyl-CoA <=> CoA + 3-Oxopalmitoyl-CoA (R03991, EC 2.3.1.16). Catalysed by acetyl-CoA acyltransferase: JGZ69_09715.
Step 5: Tetradecanoyl-CoA => trans-Tetradec-2-enoyl-CoA. Reaction R03990.
Step 6: trans-Tetradec-2-enoyl-CoA <=> (S)-3-Hydroxytetradecanoyl-CoA. Reaction R04740.
Step 7: (S)-3-Hydroxytetradecanoyl-CoA <=> 3-Oxotetradecanoyl-CoA. (S)-3-Hydroxytetradecanoyl-CoA + NAD+ <=> 3-Oxotetradecanoyl-CoA + NADH (R04739, EC 1.1.1.35). Catalysed by 3-hydroxyacyl-CoA dehydrogenase: JGZ69_12865.
Step 8: 3-Oxotetradecanoyl-CoA <=> Lauroyl-CoA + Acetyl-CoA. Lauroyl-CoA + Acetyl-CoA <=> CoA + 3-Oxotetradecanoyl-CoA (R03858, EC 2.3.1.16). Catalysed by acetyl-CoA acyltransferase: JGZ69_09715.
Step 9: Lauroyl-CoA => 2-trans-Dodecenoyl-CoA. Reaction R03857.
Step 10: 2-trans-Dodecenoyl-CoA <=> (S)-3-Hydroxydodecanoyl-CoA. Reaction R04170.
Step 11: (S)-3-Hydroxydodecanoyl-CoA <=> 3-Oxododecanoyl-CoA. (S)-3-Hydroxydodecanoyl-CoA + NAD+ <=> 3-Oxododecanoyl-CoA + NADH + H+ (R04741, EC 1.1.1.35). Catalysed by 3-hydroxyacyl-CoA dehydrogenase: JGZ69_12865.
Step 12: 3-Oxododecanoyl-CoA <=> Decanoyl-CoA + Acetyl-CoA. Decanoyl-CoA + Acetyl-CoA <=> CoA + 3-Oxododecanoyl-CoA (R04742, EC 2.3.1.16). Catalysed by acetyl-CoA acyltransferase: JGZ69_09715.
Step 13: Decanoyl-CoA => trans-Dec-2-enoyl-CoA. Reaction R04754.
Step 14: trans-Dec-2-enoyl-CoA <=> (S)-Hydroxydecanoyl-CoA. Reaction R04744.
Step 15: (S)-Hydroxydecanoyl-CoA <=> 3-Oxodecanoyl-CoA. (S)-Hydroxydecanoyl-CoA + NAD+ <=> 3-Oxodecanoyl-CoA + NADH + H+ (R04743, EC 1.1.1.35). Catalysed by 3-hydroxyacyl-CoA dehydrogenase: JGZ69_12865.
Step 16: 3-Oxodecanoyl-CoA <=> Octanoyl-CoA + Acetyl-CoA. Octanoyl-CoA + Acetyl-CoA <=> CoA + 3-Oxodecanoyl-CoA (R03778, EC 2.3.1.16). Catalysed by acetyl-CoA acyltransferase: JGZ69_09715.
Step 17: Octanoyl-CoA => trans-Oct-2-enoyl-CoA. Reaction R03777.
Step 18: trans-Oct-2-enoyl-CoA <=> (S)-3-Hydroxyoctanoyl-CoA. Reaction R04746.
Step 19: (S)-3-Hydroxyoctanoyl-CoA <=> 3-Oxooctanoyl-CoA. (S)-3-Hydroxyoctanoyl-CoA + NAD+ <=> 3-Oxooctanoyl-CoA + NADH + H+ (R04745, EC 1.1.1.35). Catalysed by 3-hydroxyacyl-CoA dehydrogenase: JGZ69_12865.
Step 20: 3-Oxooctanoyl-CoA <=> Hexanoyl-CoA + Acetyl-CoA. Hexanoyl-CoA + Acetyl-CoA <=> CoA + 3-Oxooctanoyl-CoA (R04747, EC 2.3.1.16). Catalysed by acetyl-CoA acyltransferase: JGZ69_09715.
Step 21: Hexanoyl-CoA => trans-Hex-2-enoyl-CoA. Hexanoyl-CoA + FAD <=> trans-Hex-2-enoyl-CoA + FADH2 (R04751, EC 1.3.8.1). Catalysed by butyryl-CoA dehydrogenase: JGZ69_06330.
Step 22: trans-Hex-2-enoyl-CoA <=> (S)-Hydroxyhexanoyl-CoA. Reaction R04749.
Step 23: (S)-Hydroxyhexanoyl-CoA <=> 3-Oxohexanoyl-CoA. (S)-Hydroxyhexanoyl-CoA + NAD+ <=> 3-Oxohexanoyl-CoA + NADH + H+ (R04748, EC 1.1.1.35). Catalysed by 3-hydroxyacyl-CoA dehydrogenase: JGZ69_12865.
Step 24: 3-Oxohexanoyl-CoA <=> Butanoyl-CoA + Acetyl-CoA. Acetyl-CoA + Butanoyl-CoA <=> CoA + 3-Oxohexanoyl-CoA (R01177, EC 2.3.1.16, 2.3.1.9). Catalysed by acetyl-CoA C-acetyltransferase: JGZ69_10855, JGZ69_16595; acetyl-CoA acyltransferase: JGZ69_09715.
Step 25: Butanoyl-CoA <=> Crotonoyl-CoA. Butanoyl-CoA + FAD <=> FADH2 + Crotonoyl-CoA (R01175, EC 1.3.8.1). Catalysed by butyryl-CoA dehydrogenase: JGZ69_06330.
Step 26: Crotonoyl-CoA <=> (S)-3-Hydroxybutanoyl-CoA. Reaction R03026.
Step 27: (S)-3-Hydroxybutanoyl-CoA <=> Acetoacetyl-CoA. (S)-3-Hydroxybutanoyl-CoA + NAD+ <=> Acetoacetyl-CoA + NADH + H+ (R01975, EC 1.1.1.35). Catalysed by 3-hydroxyacyl-CoA dehydrogenase: JGZ69_12865.
Step 28: Acetoacetyl-CoA <=> Acetyl-CoA. 2 Acetyl-CoA <=> CoA + Acetoacetyl-CoA (R00238, EC 2.3.1.16, 2.3.1.9). Catalysed by acetyl-CoA C-acetyltransferase: JGZ69_10855, JGZ69_16595; acetyl-CoA acyltransferase: JGZ69_09715.

Further reactions:
- Acetyl-CoA => Malonyl-CoA. ATP + Acetyl-CoA + HCO3- <=> ADP + Orthophosphate + Malonyl-CoA (R00742, EC 6.4.1.2). Catalysed by acetyl-CoA carboxylase, biotin carboxylase subunit: accC (JGZ69_16330).
- Malonyl-CoA => Malonyl-[acyl-carrier protein]. Malonyl-CoA + Acyl-carrier protein <=> CoA + Malonyl-[acyl-carrier protein] (R01626, EC 2.3.1.39). Catalysed by [acyl-carrier-protein] S-malonyltransferase: fabD (JGZ69_21375).
- Hexadecanoic acid => Palmitoyl-CoA. ATP + Hexadecanoic acid + CoA <=> AMP + Palmitoyl-CoA + Diphosphate (R01280, EC 6.2.1.3). Catalysed by long-chain-fatty-acid---CoA ligase: JGZ69_22420.
- Hexadecanoyl-[acp] => 3-Oxostearoyl-[acp]. Hexadecanoyl-[acp] + Malonyl-[acyl-carrier protein] <=> 3-Oxostearoyl-[acp] + Acyl-carrier protein + CO2 (R07762, EC 2.3.1.179). Catalysed by 3-oxoacyl-[acyl-carrier-protein] synthase II: fabF.
- 3-Oxostearoyl-[acp] => (3R)-3-Hydroxyoctadecanoyl-[acyl-carrier protein]. 3-Oxostearoyl-[acp] + NADPH + H+ <=> (3R)-3-Hydroxyoctadecanoyl-[acyl-carrier protein] + NADP+ (R07763, EC 1.1.1.100). Catalysed by 3-oxoacyl-[acyl-carrier protein] reductase: JGZ69_01910.
- (3R)-3-Hydroxyoctadecanoyl-[acyl-carrier protein] => (2E)-Octadecenoyl-[acp]. (3R)-3-Hydroxyoctadecanoyl-[acyl-carrier protein] <=> (2E)-Octadecenoyl-[acp] + H2O (R07764, EC 2.3.1.-, 4.2.1.-). Catalysed by 3-hydroxyacyl-[acyl-carrier-protein] dehydratase: fabZ.
- (2E)-Octadecenoyl-[acp] => Octadecanoyl-[acyl-carrier protein]. (2E)-Octadecenoyl-[acp] + NADH + H+ <=> Octadecanoyl-[acyl-carrier protein] + NAD+ (R07765, EC 1.3.1.9). Catalysed by enoyl-[acyl-carrier protein] reductase I: fabI.

Modules complete in this genome:
- beta-Oxidation, acyl-CoA synthesis (M00086)
- Fatty acid biosynthesis, elongation (M00083)
- beta-Oxidation (M00087)
